# Cationic antimicrobial peptide (CAMP) resistance - Neisseria meningitidis NZ-05/33 (serogroup B)
KEGG pathway nmz01503
Organism: Neisseria meningitidis NZ-05/33 (serogroup B) (Prokaryotes > Bacteria > Betaproteobacteria > Neisseria)
Genes are placed on KEGG's reference pathway by orthology. The organism may not use every step.
Class: Human Diseases > Drug resistance: antimicrobial

## Interactions and regulation (reference wiring, genes placed by orthology)
* Key: -> activation, -| inhibition, => induced expression, =| repressed expression, --- binding, -+- dissociation, ..> indirect effect, -/- lost interaction, ... state change.
* mtrC --- mtrD
* the complex of mtrC + mtrD --- NMBNZ0533_1710 [tolC]
* lpxA -> KDO2-lipid A

## Genes
* NMBNZ0533_1612: putative sulfatase [K03760; EC 2.7.8.43]
* NMBNZ0533_0344: putative membrane protein [K19239]
* NMBNZ0533_1036: N-acetylmuramoyl-L-alanine amidase [K01448; EC 3.5.1.28]
* NMBNZ0533_1107: flavodoxin domain protein [K01448; EC 3.5.1.28]
* amiC (NMBNZ0533_1794): N-acetylmuramoyl-L-alanine amidase [K01448; EC 3.5.1.28]
* NMBNZ0533_1780: ErfK/YbiS/YcfS/YnhG family protein [K19236]
* NMBNZ0533_0570: protease Do [K04771; EC 3.4.21.107]
* NMBNZ0533_0280: putative thiol:disulfide interchange protein DsbA [K03673; EC 1.8.4.15]
* NMBNZ0533_0297: DSBA thioredoxin domain protein [K03673; EC 1.8.4.15]
* NMBNZ0533_1844: DSBA thioredoxin domain protein [K03673; EC 1.8.4.15]
* ppiA (NMBNZ0533_1255): peptidylprolyl isomerase [K03767; EC 5.2.1.8]
* mtrC (NMBNZ0533_1691): membrane fusion protein MtrC [K03585]
* mtrD (NMBNZ0533_1690): multiple transferable resistance system protein MtrD [K18138]
* NMBNZ0533_1710: putative type I secretion outer membrane protein, TolC family [K12340]
* lpxA (NMBNZ0533_0182): acyl-(acyl-carrier-protein)-UDP-N-acetylglucosamine O-acyltransferase [K00677; EC 2.3.1.129]
